Taurine and hypotaurine metabolism - Erythrobacter sp. 3-20A1M
KEGG pathway eryz00430
Organism: Erythrobacter sp. 3-20A1M (Prokaryotes > Bacteria > Alphaproteobacteria > Erythrobacter)
Projected from a reference pathway through KEGG orthologs, so not all of it need apply to this organism.
Only part of this genome's gene assignments is listed here.
Class: Metabolism > Metabolism of other amino acids

Reactions:
* L-Glutamate => 2-Oxoglutarate. L-Glutamate + NAD+ + H2O <=> 2-Oxoglutarate + Ammonia + NADH + H+ (R00243, EC 1.4.1.2). Catalysed by glutamate dehydrogenase: F7D01_05995.
* Taurine => 5-L-Glutamyl-taurine. (5-L-Glutamyl)-peptide + Taurine <=> Peptide + 5-L-Glutamyl-taurine (R01687, EC 2.3.2.2). Catalysed by gamma-glutamyltranspeptidase / glutathione hydrolase: ggt (F7D01_06370).
* L-Alanine <=> Pyruvate. L-Alanine + NAD+ + H2O <=> Pyruvate + Ammonia + NADH + H+ (R00396, EC 1.4.1.1). Catalysed by alanine dehydrogenase: ald (F7D01_05665).
